De Novo Triacylglycerol Biosynthesis TG(21:0/a-25:0/i-22:0) (SMP0102368, PW103408)

Organism: Mus musculus
Category: Metabolite Pathway / Metabolic
Propagated by homology from SMP0035661

Summary
A triglyceride (TG, triacylglycerol, TAG, or triacylglyceride) is an ester derived from glycerol and three fatty acids. Triglycerides are the main constituents of body fat in humans and other animals, as well as vegetable fat. They are also present in the blood to enable the bidirectional transference of adipose fat and blood glucose from the liver, and are a major component of human skin oils (Wikipedia). De novo biosynthesis of triglycerides is also known as the phosphatidic acid pathway, and it is mainly associated with the liver and adipose tissue. All membrane-localized enzymes are coloured dark green in the image. First, dihydroxyacetone phosphate (or glycerone phosphate) from glycolysis is used by the cytosolic enzyme glycerol-3-phosphate dehydrogenase [NAD(+)] to synthesize sn-glycerol 3-phosphate. Second, the mitochondrial outer membrane enzyme glycerol-3-phosphate acyltransferase esterifies an acyl-group to the sn-1 position of sn-glycerol 3-phosphate to form 1-acyl-sn-glycerol 3-phosphate (lysophosphatidic acid or LPA). The next three steps are localized to the endoplasmic reticulum membrane. The enzyme 1-acyl-sn-glycerol-3-phosphate acyltransferase converts LPA into phosphatidic acid (1,2-diacyl-sn-glycerol 3-phosphate) by esterifying an acyl-group to the sn-2 position of the glycerol backbone. Next, magnesium-dependent phosphatidate phosphatase catalyzes the conversion of phosphatidic acid into diacylglycerol. Last, the enzyme diacylglycerol O-acyltransferase synthesizes triacylglycerol from diacylglycerol and a fatty acyl-CoA.

Reactions and transport
1. NADH + Dihydroxyacetone phosphate + Hydrogen Ion => NAD + Glycerol 3-phosphate; catalysed by Glycerol-3-phosphate dehydrogenase [NAD(+)], cytoplasmic (Gpd1)
2. Heneicosanoyl-CoA + Glycerol 3-phosphate => Coenzyme A + LPA(21:0/0:0); catalysed by Glycerol-3-phosphate acyltransferase 1, mitochondrial (Gpam)
3. Transport: LPA(21:0/0:0) [Mitochondrial Outer Membrane] => LPA(21:0/0:0) [Endoplasmic Reticulum Membrane]
4. LPA(21:0/0:0) + Anteisopentacosanoyl-CoA => Coenzyme A + PA(21:0/a-25:0); catalysed by 1-acyl-sn-glycerol-3-phosphate acyltransferase beta (Agpat2)
5. Water + PA(21:0/a-25:0) => DG(21:0/a-25:0/0:0) + Phosphate; catalysed by Phosphatidate phosphatase LPIN1 (Lpin1)
6. DG(21:0/a-25:0/0:0) + Isodocosanoyl-CoA => Coenzyme A + TG(21:0/a-25:0/i-22:0); catalysed by Diacylglycerol O-acyltransferase 1 (Dgat1)

Linked pathways
Glycolysis via Dihydroxyacetone phosphate

Proteins
Diacylglycerol O-acyltransferase 1 (Dgat1, Q9Z2A7); Glycerol-3-phosphate acyltransferase 1, mitochondrial (Gpam, Q61586); Phosphatidate phosphatase LPIN1 (Lpin1, Q91ZP3); 1-acyl-sn-glycerol-3-phosphate acyltransferase beta (Agpat2, Q8K3K7); Glycerol-3-phosphate dehydrogenase [NAD(+)], cytoplasmic (Gpd1, P13707)

Metabolites
Anteisopentacosanoyl-CoA; Coenzyme A; DG(21:0/a-25:0/0:0); Dihydroxyacetone phosphate; Glycerol 3-phosphate; Heneicosanoyl-CoA; Hydrogen Ion; Isodocosanoyl-CoA; LPA(21:0/0:0); NAD; NADH; PA(21:0/a-25:0); Phosphate; TG(21:0/a-25:0/i-22:0); Water

References
PMID 8944226, PMID 3027100, PMID 3755721, PMID 3015943, PMID 11792863, PMID 11138012, PMID 16141072